Methane metabolism - Listeria monocytogenes HCC23 (serotype 4a)
KEGG pathway lmh00680
Organism: Listeria monocytogenes HCC23 (serotype 4a) (Prokaryotes > Bacteria > Bacilli > Listeria)
Derived from the reference map by orthology, which does not show that the pathway is active here.
Class: Metabolism > Energy metabolism

Methane is metabolized principally by methanotrophs and methanogens in the global carbon cycle. Methanotrophs consume methane as the only source of carbon, while methanogens produce methane as a metabolic byproduct. Methylotrophs, which are microorganisms that can obtain energy for growth by oxidizing one-carbon compounds, such as methanol and methane, are situated between methanotrophs and methanogens. Methanogens can obtain energy for growth by converting a limited number of substrates to methane under anaerobic conditions. Three types of methanogenic pathways are known: CO2 to methane, methanol to methane, and acetate to methane. Methanogens use 2-mercaptoethanesulfonate (CoM; coenzyme M) as the terminal methyl carrier in methanogenesis and have four enzymes for CoM biosynthesis. Coenzyme B-Coenzyme M heterodisulfide reductase (Hdr), requiring for the final reaction steps of methanogenic pathway, is divided into two types: cytoplasmic HdrABC in most methanogens and membrane-bound HdrED in Methanosarcina species. In methanotrophs and methyltrophs methane is oxidized to form formaldehyde, which is at the diverging point for further oxidation to CO2 for energy source and assimilation for biosynthesis. There are three pathways that convert formaldehyde to C2 or C3 compounds: serine pathway, ribulose monophosphate pathway, and xylulose monophosphate pathway. The first two pathways are found in prokaryotes and the third is found in yeast. As a special case of methylotrophs, various amines can be used as carbon sources in trimethylamine metabolism.

## Serine biosynthesis, glycerate-3P => serine (module M00020, partly present)
1. 3-Phospho-D-glycerate => 3-Phosphonooxypyruvate. 3-Phospho-D-glycerate + NAD+ <=> 3-Phosphonooxypyruvate + NADH + H+ (R01513, EC 1.1.1.95). Catalysed by D-3-phosphoglycerate dehydrogenase / 2-oxoglutarate reductase: LMHCC_2697.
2. 3-Phosphonooxypyruvate => O-Phospho-L-serine. O-Phospho-L-serine + 2-Oxoglutarate <=> 3-Phosphonooxypyruvate + L-Glutamate (R04173, EC 2.6.1.52). Catalysed by phosphoserine aminotransferase: serC (LMHCC_2696).
3. O-Phospho-L-serine => L-Serine. Reaction R00582. No gene is listed for this step.

## Formaldehyde assimilation, ribulose monophosphate pathway (module M00345, partly present)
1. D-Ribulose 5-phosphate + Formaldehyde => D-arabino-Hex-3-ulose 6-phosphate. Reaction R05338. No gene is listed for this step.
2. D-arabino-Hex-3-ulose 6-phosphate => D-Fructose 6-phosphate. Reaction R05339. No gene is listed for this step.
3. D-Fructose 6-phosphate => D-Fructose 1,6-bisphosphate. ATP + D-Fructose 6-phosphate <=> ADP + D-Fructose 1,6-bisphosphate (R00756, EC 2.7.1.11). Catalysed by 6-phosphofructokinase 1: pfkA (LMHCC_0998).
4. D-Fructose 1,6-bisphosphate <=> D-Glyceraldehyde 3-phosphate. D-Fructose 1,6-bisphosphate <=> Glycerone phosphate + D-Glyceraldehyde 3-phosphate (R01068, EC 4.1.2.13). Catalysed by fructose-bisphosphate aldolase, class II: LMHCC_0411, LMHCC_0412, LMHCC_2273.

## Further reactions
- Glycine => L-Serine. 5,10-Methylenetetrahydrofolate + Glycine + H2O <=> Tetrahydrofolate + L-Serine (R00945, EC 2.1.2.1). Catalysed by glycine hydroxymethyltransferase: glyA (LMHCC_0058).
- 2-Phospho-D-glycerate <=> Phosphoenolpyruvate. 2-Phospho-D-glycerate <=> Phosphoenolpyruvate + H2O (R00658, EC 4.2.1.11). Catalysed by enolase 1/2/3: eno (LMHCC_0145).
- Acetate <=> Acetyl phosphate. ATP + Acetate <=> ADP + Acetyl phosphate (R00315, EC 2.7.2.1). Catalysed by acetate kinase: ackA (LMHCC_0987), ackA (LMHCC_1482).
- Acetyl phosphate <=> Acetyl-CoA. Acetyl-CoA + Orthophosphate <=> CoA + Acetyl phosphate (R00230, EC 2.3.1.8). Catalysed by phosphate acetyltransferase: pta (LMHCC_0444).
- Acetate <=> Acetyl-CoA. ATP + Acetate + CoA <=> AMP + Diphosphate + Acetyl-CoA (R00235, EC 6.2.1.1). Catalysed by acetyl-CoA synthetase: LMHCC_2813.
- D-Fructose 1,6-bisphosphate => D-Fructose 6-phosphate. D-Fructose 1,6-bisphosphate + H2O <=> D-Fructose 6-phosphate + Orthophosphate (R00762, EC 3.1.3.11). Catalysed by fructose-1,6-bisphosphatase III: fbp (LMHCC_1800).
- L-Serine => 5,10-Methylenetetrahydromethanopterin. L-Serine + 5,6,7,8-Tetrahydromethanopterin <=> 5,10-Methylenetetrahydromethanopterin + Glycine + H2O (R09099, EC 2.1.2.1). Catalysed by glycine hydroxymethyltransferase: glyA.
- 2-Phospho-D-glycerate <=> 3-Phospho-D-glycerate (R01518, EC 5.4.2.11, 5.4.2.12). Catalysed by 2,3-bisphosphoglycerate-dependent phosphoglycerate mutase: LMHCC_0337; 2,3-bisphosphoglycerate-independent phosphoglycerate mutase: gpmI (LMHCC_0144).
- Formate => CO2. Formate + NAD+ <=> H+ + CO2 + NADH (R00519, EC 1.17.1.9). Catalysed by formate dehydrogenase major subunit: LMHCC_0005.
